# Carbon metabolism - Shewanella alkalitolerans
KEGG pathway shns01200
Organism: Shewanella alkalitolerans (Prokaryotes > Bacteria > other Gammaproteobacteria > Shewanella)
Projected from a reference pathway through KEGG orthologs, so not all of it need apply to this organism.
Class: Pathway map

Pentose phosphate pathway (Pentose phosphate cycle) (module M00004, complete in this genome)
(1) beta-D-Glucose 6-phosphate => D-Glucono-1,5-lactone 6-phosphate. beta-D-Glucose 6-phosphate + NADP+ <=> D-Glucono-1,5-lactone 6-phosphate + NADPH + H+ (R02736, EC 1.1.1.363, 1.1.1.49). Catalysed by glucose-6-phosphate 1-dehydrogenase: zwf (K0J45_10450). Alternatively: beta-D-Glucose 6-phosphate + NAD+ <=> D-Glucono-1,5-lactone 6-phosphate + NADH + H+ (R10907, EC 1.1.1.363). Catalysed by glucose-6-phosphate 1-dehydrogenase: zwf.
(2) D-Glucono-1,5-lactone 6-phosphate => 6-Phospho-D-gluconate. D-Glucono-1,5-lactone 6-phosphate + H2O <=> 6-Phospho-D-gluconate (R02035, EC 3.1.1.31). Catalysed by 6-phosphogluconolactonase: pgl (K0J45_10445).
(3) 6-Phospho-D-gluconate => D-Ribulose 5-phosphate. 6-Phospho-D-gluconate + NADP+ <=> D-Ribulose 5-phosphate + CO2 + NADPH + H+ (R01528, EC 1.1.1.44). Catalysed by 6-phosphogluconate dehydrogenase: gndA (K0J45_13180). Alternatively: 6-Phospho-D-gluconate + NAD+ <=> D-Ribulose 5-phosphate + CO2 + NADH + H+ (R10221, EC 1.1.1.343). Catalysed by 6-phosphogluconate dehydrogenase: gndA.
(4) D-Ribulose 5-phosphate <=> D-Xylulose 5-phosphate (R01529, EC 5.1.3.1). Catalysed by ribulose-phosphate 3-epimerase: rpe (K0J45_01155).
(5) From the product of step 3: D-Ribulose 5-phosphate <=> D-Ribose 5-phosphate. D-Ribose 5-phosphate <=> D-Ribulose 5-phosphate (R01056, EC 5.3.1.6). Catalysed by ribose 5-phosphate isomerase A: rpiA (K0J45_04205).
(6) D-Ribose 5-phosphate + D-Xylulose 5-phosphate <=> Sedoheptulose 7-phosphate + D-Glyceraldehyde 3-phosphate. Sedoheptulose 7-phosphate + D-Glyceraldehyde 3-phosphate <=> D-Ribose 5-phosphate + D-Xylulose 5-phosphate (R01641, EC 2.2.1.1). Catalysed by transketolase: tkt (K0J45_03840).
(7) Sedoheptulose 7-phosphate + D-Glyceraldehyde 3-phosphate <=> D-Erythrose 4-phosphate + D-Fructose 6-phosphate (R08575, EC 2.2.1.2). Catalysed by transaldolase: tal (K0J45_05440).
(8) D-Erythrose 4-phosphate + D-Xylulose 5-phosphate <=> D-Fructose 6-phosphate + D-Glyceraldehyde 3-phosphate. D-Fructose 6-phosphate + D-Glyceraldehyde 3-phosphate <=> D-Erythrose 4-phosphate + D-Xylulose 5-phosphate (R01067, EC 2.2.1.1). Catalysed by transketolase: tkt.
(9) D-Fructose 6-phosphate <=> alpha-D-Glucose 6-phosphate. alpha-D-Glucose 6-phosphate <=> D-Fructose 6-phosphate (R13199, EC 5.3.1.9). Catalysed by glucose-6-phosphate isomerase: pgi (K0J45_05435).
(10) alpha-D-Glucose 6-phosphate <=> beta-D-Glucose 6-phosphate (R02739, EC 5.3.1.9). Catalysed by glucose-6-phosphate isomerase: pgi.

Citrate cycle (TCA cycle, Krebs cycle) (module M00009, complete in this genome)
(1) Acetyl-CoA + Oxaloacetate <=> Citrate. Citrate + CoA <=> Acetyl-CoA + H2O + Oxaloacetate (R00351, EC 2.3.3.1, 2.3.3.5). Catalysed by citrate synthase: K0J45_08380; 2-methylcitrate synthase: prpC (K0J45_09210).
(2) Citrate => Isocitrate. Citrate <=> cis-Aconitate + H2O (R01325, EC 4.2.1.3). Catalysed by aconitate hydratase 2 / 2-methylisocitrate dehydratase: acnB (K0J45_17530). Then: Isocitrate <=> cis-Aconitate + H2O (R01900, EC 4.2.1.3). Catalysed by aconitate hydratase 2 / 2-methylisocitrate dehydratase: acnB. Alternatively: Citrate <=> Isocitrate (R01324, EC 4.2.1.3). Catalysed by aconitate hydratase 2 / 2-methylisocitrate dehydratase: acnB.
(3) Isocitrate => 2-Oxoglutarate. Isocitrate + NADP+ <=> Oxalosuccinate + NADPH + H+ (R01899, EC 1.1.1.42). Catalysed by isocitrate dehydrogenase: K0J45_07940. Then: Oxalosuccinate <=> 2-Oxoglutarate + CO2 (R00268, EC 1.1.1.42). Catalysed by isocitrate dehydrogenase: K0J45_07940. Alternatively: Isocitrate + NADP+ <=> 2-Oxoglutarate + CO2 + NADPH + H+ (R00267, EC 1.1.1.42). Catalysed by isocitrate dehydrogenase: K0J45_07940. Alternatively: Isocitrate + NAD+ <=> 2-Oxoglutarate + CO2 + NADH + H+ (R00709, EC 1.1.1.41). Catalysed by isocitrate dehydrogenase (NAD+): K0J45_14175.
(4) 2-Oxoglutarate + Enzyme N6-(lipoyl)lysine => [Dihydrolipoyllysine-residue succinyltransferase] S-succinyldihydrolipoyllysine. 2-Oxoglutarate + Thiamin diphosphate <=> 3-Carboxy-1-hydroxypropyl-ThPP + CO2 (R00621, EC 1.2.4.2). Catalysed by 2-oxoglutarate dehydrogenase E1 component: sucA (K0J45_08405). Then: 3-Carboxy-1-hydroxypropyl-ThPP + Enzyme N6-(lipoyl)lysine <=> [Dihydrolipoyllysine-residue succinyltransferase] S-succinyldihydrolipoyllysine + Thiamin diphosphate (R03316, EC 1.2.4.2). Catalysed by 2-oxoglutarate dehydrogenase E1 component: sucA. Alternatively: 2-Oxoglutarate + Enzyme N6-(lipoyl)lysine <=> [Dihydrolipoyllysine-residue succinyltransferase] S-succinyldihydrolipoyllysine + CO2 (R01700, EC 1.2.4.2). Catalysed by 2-oxoglutarate dehydrogenase E1 component: sucA.
(5) [Dihydrolipoyllysine-residue succinyltransferase] S-succinyldihydrolipoyllysine => Succinyl-CoA + Enzyme N6-(dihydrolipoyl)lysine. Succinyl-CoA + Enzyme N6-(dihydrolipoyl)lysine <=> CoA + [Dihydrolipoyllysine-residue succinyltransferase] S-succinyldihydrolipoyllysine (R02570, EC 2.3.1.61). Catalysed by 2-oxoglutarate dehydrogenase E2 component (dihydrolipoamide succinyltransferase): odhB (K0J45_08410).
(6) Enzyme N6-(dihydrolipoyl)lysine => Enzyme N6-(lipoyl)lysine. Enzyme N6-(dihydrolipoyl)lysine + NAD+ <=> Enzyme N6-(lipoyl)lysine + NADH + H+ (R07618, EC 1.8.1.4). Catalysed by dihydrolipoyl dehydrogenase: lpdA (K0J45_17555).
(7) Succinyl-CoA <=> Succinate. ATP + Succinate + CoA <=> ADP + Orthophosphate + Succinyl-CoA (R00405, EC 6.2.1.5). Catalysed by succinyl-CoA synthetase alpha subunit: sucD (K0J45_08420); succinyl-CoA synthetase beta subunit: sucC (K0J45_08415).
(8) Succinate <=> Fumarate. Quinone + Succinate <=> Hydroquinone + Fumarate (R02164, EC 1.3.5.1). Catalysed by succinate dehydrogenase flavoprotein subunit: sdhA (K0J45_08395); succinate dehydrogenase iron-sulfur subunit: K0J45_08400; succinate dehydrogenase cytochrome b subunit: sdhC (K0J45_08385); succinate dehydrogenase membrane anchor subunit: sdhD (K0J45_08390).
(9) Fumarate <=> (S)-Malate. (S)-Malate <=> Fumarate + H2O (R01082, EC 4.2.1.2). Catalysed by fumarate hydratase, class I: K0J45_09725; fumarate hydratase, class II: K0J45_00335.
(10) (S)-Malate <=> Oxaloacetate. (S)-Malate + NAD+ <=> Oxaloacetate + NADH + H+ (R00342, EC 1.1.1.37). Catalysed by malate dehydrogenase: mdh (K0J45_04415).

Glycolysis, core module involving three-carbon compounds (module M00002, complete in this genome)
(1) Glycerone phosphate <=> D-Glyceraldehyde 3-phosphate. D-Glyceraldehyde 3-phosphate <=> Glycerone phosphate (R01015, EC 5.3.1.1). Catalysed by triosephosphate isomerase (TIM): tpiA (K0J45_14540).
(2) D-Glyceraldehyde 3-phosphate <=> 3-Phospho-D-glyceroyl phosphate. D-Glyceraldehyde 3-phosphate + Orthophosphate + NAD+ <=> 3-Phospho-D-glyceroyl phosphate + NADH + H+ (R01061, EC 1.2.1.12). Catalysed by glyceraldehyde 3-phosphate dehydrogenase (phosphorylating): K0J45_10205, gap (K0J45_10215).
(3) 3-Phospho-D-glyceroyl phosphate <=> 3-Phospho-D-glycerate. ATP + 3-Phospho-D-glycerate <=> ADP + 3-Phospho-D-glyceroyl phosphate (R01512, EC 2.7.2.3). Catalysed by phosphoglycerate kinase: K0J45_03850.
(4) 3-Phospho-D-glycerate <=> 2-Phospho-D-glycerate. 2-Phospho-D-glycerate <=> 3-Phospho-D-glycerate (R01518, EC 5.4.2.12). Catalysed by 2,3-bisphosphoglycerate-independent phosphoglycerate mutase: gpmM (K0J45_19495).
(5) 2-Phospho-D-glycerate <=> Phosphoenolpyruvate. 2-Phospho-D-glycerate <=> Phosphoenolpyruvate + H2O (R00658, EC 4.2.1.11). Catalysed by enolase 1/2/3: eno (K0J45_06020).
(6) Phosphoenolpyruvate => Pyruvate. ATP + Pyruvate <=> ADP + Phosphoenolpyruvate (R00200, EC 2.7.1.40). Catalysed by pyruvate kinase: pyk (K0J45_10460).

Methylcitrate cycle (module M00982, complete in this genome)
(1) Oxaloacetate + Propanoyl-CoA <=> 2-Methylcitrate. 2-Methylcitrate + CoA <=> Propanoyl-CoA + Oxaloacetate + H2O (R00931, EC 2.3.3.5). Catalysed by 2-methylcitrate synthase: prpC.
(2) 2-Methylcitrate => 2-Methyl-trans-aconitate. 2-Methylcitrate <=> 2-Methyl-trans-aconitate + H2O (R11263, EC 4.2.1.117). Catalysed by 2-methylcitrate dehydratase (2-methyl-trans-aconitate forming): acnD (K0J45_09215).
(3) 2-Methyl-trans-aconitate <=> (Z)-But-2-ene-1,2,3-tricarboxylate (R11264, EC 5.3.3.-). Catalysed by 2-methylaconitate isomerase: prpF (K0J45_09220).
(4) (Z)-But-2-ene-1,2,3-tricarboxylate <=> (2S,3R)-3-Hydroxybutane-1,2,3-tricarboxylate. (2S,3R)-3-Hydroxybutane-1,2,3-tricarboxylate <=> (Z)-But-2-ene-1,2,3-tricarboxylate + H2O (R04425, EC 4.2.1.99). Catalysed by aconitate hydratase 2 / 2-methylisocitrate dehydratase: acnB.
(5) (2S,3R)-3-Hydroxybutane-1,2,3-tricarboxylate <=> Succinate. (2S,3R)-3-Hydroxybutane-1,2,3-tricarboxylate <=> Pyruvate + Succinate (R00409, EC 4.1.3.30). Catalysed by isocitrate/methylisocitrate lyase: aceA (K0J45_06320); methylisocitrate lyase: prpB (K0J45_09205).
(6) Succinate <=> Fumarate. Reaction R02164 (sdhA, K0J45_08400, sdhC, sdhD), as in step 8 of module M00009.
(7) Fumarate <=> (S)-Malate. Reaction R01082 (K0J45_09725, K0J45_00335), as in step 9 of module M00009.
(8) (S)-Malate <=> Oxaloacetate. Reaction R00342 (mdh), as in step 10 of module M00009.

Glyoxylate cycle (module M00012, complete in this genome)
(1) Acetyl-CoA + Oxaloacetate <=> Citrate. Reaction R00351 (K0J45_08380, prpC), as in step 1 of module M00009.
(2) Citrate => cis-Aconitate. Reaction R01325 (acnB), as in step 2 of module M00009.
(3) cis-Aconitate => Isocitrate. Reaction R01900 (acnB), as in step 2 of module M00009.
(4) Isocitrate => Glyoxylate. Isocitrate <=> Succinate + Glyoxylate (R00479, EC 4.1.3.1). Catalysed by isocitrate/methylisocitrate lyase: aceA.
(5) Acetyl-CoA + Glyoxylate <=> (S)-Malate. (S)-Malate + CoA <=> Acetyl-CoA + H2O + Glyoxylate (R00472, EC 2.3.3.9). Catalysed by malate synthase: aceB (K0J45_06315).
(6) (S)-Malate <=> Oxaloacetate. Reaction R00342 (mdh), as in step 10 of module M00009.

Entner-Doudoroff pathway, glucose-6P => glyceraldehyde-3P + pyruvate (module M00008, complete in this genome)
(1) beta-D-Glucose 6-phosphate => D-Glucono-1,5-lactone 6-phosphate. Reaction R02736 (zwf), as in step 1 of module M00004.
(2) D-Glucono-1,5-lactone 6-phosphate => 6-Phospho-D-gluconate. Reaction R02035 (pgl), as in step 2 of module M00004.
(3) 6-Phospho-D-gluconate => 2-Dehydro-3-deoxy-6-phospho-D-gluconate. 6-Phospho-D-gluconate <=> 2-Dehydro-3-deoxy-6-phospho-D-gluconate + H2O (R02036, EC 4.2.1.12). Catalysed by phosphogluconate dehydratase: edd (K0J45_10440).
(4) 2-Dehydro-3-deoxy-6-phospho-D-gluconate <=> D-Glyceraldehyde 3-phosphate + Pyruvate (R05605, EC 4.1.2.14). Catalysed by 2-dehydro-3-deoxyphosphogluconate aldolase / (4S)-4-hydroxy-2-oxoglutarate aldolase: K0J45_10435.

Glycine cleavage system (module M00621, complete in this genome)
(1) Glycine + Lipoylprotein <=> [Protein]-S8-aminomethyldihydrolipoyllysine + CO2 (R03425, EC 1.4.4.2). Catalysed by glycine cleavage system P protein (glycine dehydrogenase): gcvP (K0J45_15725).
(2) [Protein]-S8-aminomethyldihydrolipoyllysine + Tetrahydrofolate <=> Dihydrolipoylprotein + 5,10-Methylenetetrahydrofolate + Ammonia (R04125, EC 2.1.2.10). Catalysed by glycine cleavage system T protein (aminomethyltransferase): gcvT (K0J45_15735).
(3) Dihydrolipoylprotein => Lipoylprotein. Dihydrolipoylprotein + NAD+ <=> Lipoylprotein + NADH + H+ (R03815, EC 1.8.1.4). Catalysed by dihydrolipoyl dehydrogenase: lpdA.
(4) From the substrate of step 2: Glycine + Tetrahydrofolate => Ammonia + 5,10-Methylenetetrahydrofolate. Glycine + Tetrahydrofolate + NAD+ <=> 5,10-Methylenetetrahydrofolate + Ammonia + CO2 + NADH + H+ (R01221, EC 1.4.1.27). Catalysed by glycine cleavage system P protein (glycine dehydrogenase): gcvP; dihydrolipoyl dehydrogenase: lpdA; glycine cleavage system T protein (aminomethyltransferase): gcvT; glycine cleavage system H protein: gcvH (K0J45_15730).

Serine biosynthesis, glycerate-3P => serine (module M00020, complete in this genome)
(1) 3-Phospho-D-glycerate => 3-Phosphonooxypyruvate. 3-Phospho-D-glycerate + NAD+ <=> 3-Phosphonooxypyruvate + NADH + H+ (R01513, EC 1.1.1.95). Catalysed by D-3-phosphoglycerate dehydrogenase / 2-oxoglutarate reductase: serA (K0J45_16385).
(2) 3-Phosphonooxypyruvate => O-Phospho-L-serine. O-Phospho-L-serine + 2-Oxoglutarate <=> 3-Phosphonooxypyruvate + L-Glutamate (R04173, EC 2.6.1.52). Catalysed by phosphoserine aminotransferase: serC (K0J45_09965).
(3) O-Phospho-L-serine => L-Serine. O-Phospho-L-serine + H2O <=> L-Serine + Orthophosphate (R00582, EC 3.1.3.3). Catalysed by phosphoserine phosphatase: serB (K0J45_14425).

Cysteine biosynthesis, serine => cysteine (module M00021, complete in this genome)
(1) L-Serine => O-Acetyl-L-serine. L-Serine + Acetyl-CoA <=> O-Acetyl-L-serine + CoA (R00586, EC 2.3.1.30). Catalysed by serine O-acetyltransferase: cysE (K0J45_11830).
(2) O-Acetyl-L-serine + Hydrogen sulfide => L-Cysteine. O-Acetyl-L-serine + Hydrogen sulfide <=> L-Cysteine + Acetate (R00897, EC 2.5.1.47). Catalysed by cysteine synthase: cysK (K0J45_12265).

Phosphate acetyltransferase-acetate kinase pathway, acetyl-CoA => acetate (module M00579, complete in this genome)
(1) Acetyl-CoA <=> Acetyl phosphate. Acetyl-CoA + Orthophosphate <=> CoA + Acetyl phosphate (R00230, EC 2.3.1.8). Catalysed by phosphate acetyltransferase: pta (K0J45_12325).
(2) Acetyl phosphate <=> Acetate. ATP + Acetate <=> ADP + Acetyl phosphate (R00315, EC 2.7.2.1). Catalysed by acetate kinase: ackA (K0J45_12320).

Reductive pentose phosphate cycle (Calvin cycle) (module M00165, partly present)
(1) CO2 + D-Ribulose 1,5-bisphosphate => 3-Phospho-D-glycerate. Reaction R00024. No gene is listed for this step.
(2) 3-Phospho-D-glycerate <=> 3-Phospho-D-glyceroyl phosphate. Reaction R01512 (K0J45_03850), as in step 3 of module M00002.
(3) 3-Phospho-D-glyceroyl phosphate <=> D-Glyceraldehyde 3-phosphate. Reaction R01061 (K0J45_10205, gap), as in step 2 of module M00002.
(4) D-Glyceraldehyde 3-phosphate <=> Glycerone phosphate. Reaction R01015 (tpiA), as in step 1 of module M00002.
(5) D-Glyceraldehyde 3-phosphate + Glycerone phosphate <=> D-Fructose 1,6-bisphosphate. D-Fructose 1,6-bisphosphate <=> Glycerone phosphate + D-Glyceraldehyde 3-phosphate (R01068, EC 4.1.2.13). Catalysed by fructose-bisphosphate aldolase, class II: fba (K0J45_03855).
(6) D-Fructose 1,6-bisphosphate => D-Fructose 6-phosphate. D-Fructose 1,6-bisphosphate + H2O <=> D-Fructose 6-phosphate + Orthophosphate (R00762, EC 3.1.3.11). Catalysed by fructose-1,6-bisphosphatase I: K0J45_03960.
(7) D-Fructose 6-phosphate + D-Glyceraldehyde 3-phosphate <=> D-Erythrose 4-phosphate + D-Xylulose 5-phosphate. Reaction R01067 (tkt), as in step 8 of module M00004.
(8) D-Erythrose 4-phosphate + Glycerone phosphate => Sedoheptulose 1,7-bisphosphate. Sedoheptulose 1,7-bisphosphate <=> Glycerone phosphate + D-Erythrose 4-phosphate (R01829, EC 4.1.2.13). Catalysed by fructose-bisphosphate aldolase, class II: fba.
(9) From the product of step 7: D-Erythrose 4-phosphate + D-Fructose 6-phosphate <=> Sedoheptulose 7-phosphate + D-Glyceraldehyde 3-phosphate. Reaction R08575 (tal), as in step 7 of module M00004.
(10) From the product of step 8: Sedoheptulose 1,7-bisphosphate => Sedoheptulose 7-phosphate. Reaction R01845. No gene is listed for this step.
(11) Sedoheptulose 7-phosphate + D-Glyceraldehyde 3-phosphate <=> D-Ribose 5-phosphate + D-Xylulose 5-phosphate. Reaction R01641 (tkt), as in step 6 of module M00004.
(12) D-Ribose 5-phosphate <=> D-Ribulose 5-phosphate. Reaction R01056 (rpiA), as in step 5 of module M00004.
(13) From the product of step 11: D-Xylulose 5-phosphate <=> D-Ribulose 5-phosphate. Reaction R01529 (rpe), as in step 4 of module M00004.
(14) D-Ribulose 5-phosphate => D-Ribulose 1,5-bisphosphate. ATP + D-Ribulose 5-phosphate <=> ADP + D-Ribulose 1,5-bisphosphate (R01523, EC 2.7.1.19). Catalysed by phosphoribulokinase: K0J45_03005.

Photorespiration (module M00532, partly present)
(1) D-Ribulose 1,5-bisphosphate => 2-Phosphoglycolate + 3-Phospho-D-glycerate. Reaction R03140. No gene is listed for this step.
(2) 2-Phosphoglycolate => Glycolate. Reaction R01334. No gene is listed for this step.
(3) Glycolate + Oxygen => Glyoxylate + Hydrogen peroxide. Reaction R00475. No gene is listed for this step.
(4) Hydrogen peroxide => Oxygen. 2 Hydrogen peroxide <=> Oxygen + 2 H2O (R00009, EC 1.11.1.6). Catalysed by catalase: katB (K0J45_16355).
(5) From the product of step 3: Glyoxylate + L-Glutamate => 2-Oxoglutarate + Glycine. Glycine + 2-Oxoglutarate <=> Glyoxylate + L-Glutamate (R00372, EC 2.6.1.44). Catalysed by alanine-glyoxylate transaminase / serine-glyoxylate transaminase / serine-pyruvate transaminase: K0J45_01505.
Alternative to step 5: Glyoxylate => Glycine. L-Alanine + Glyoxylate <=> Pyruvate + Glycine (R00369, EC 2.6.1.44). Catalysed by alanine-glyoxylate transaminase / serine-glyoxylate transaminase / serine-pyruvate transaminase: K0J45_01505.
(6) Glycine => L-Serine. 5,10-Methylenetetrahydrofolate + Glycine + H2O <=> Tetrahydrofolate + L-Serine (R00945, EC 2.1.2.1). Catalysed by glycine hydroxymethyltransferase: K0J45_05920.
(7) L-Serine + Glyoxylate <=> Hydroxypyruvate + Glycine (R00588, EC 2.6.1.45). Catalysed by alanine-glyoxylate transaminase / serine-glyoxylate transaminase / serine-pyruvate transaminase: K0J45_01505.
(8) Hydroxypyruvate => D-Glycerate. D-Glycerate + NAD+ <=> Hydroxypyruvate + NADH + H+ (R01388, EC 1.1.1.29). Catalysed by glycerate dehydrogenase: K0J45_04515.
(9) D-Glycerate => 3-Phospho-D-glycerate. Reaction R01514. No gene is listed for this step.
(10) From the product of step 7: Glycine => Ammonia. Reaction R01221 (gcvP, lpdA, gcvT, gcvH), as in step 4 of module M00621.

C4-dicarboxylic acid cycle, phosphoenolpyruvate carboxykinase type (module M00170, partly present)
(1) Phosphoenolpyruvate => Oxaloacetate. Orthophosphate + Oxaloacetate <=> H2O + Phosphoenolpyruvate + CO2 (R00345, EC 4.1.1.31). Catalysed by phosphoenolpyruvate carboxylase: ppc (K0J45_01060).
(2) Oxaloacetate <=> L-Aspartate. Reaction R00355. No gene is listed for this step.
(3) L-Aspartate <=> Oxaloacetate. Reaction R00355. No gene is listed for this step.
(4) Oxaloacetate => Phosphoenolpyruvate. ATP + Oxaloacetate <=> ADP + Phosphoenolpyruvate + CO2 (R00341, EC 4.1.1.49). Catalysed by phosphoenolpyruvate carboxykinase (ATP): K0J45_18590.

Further reactions
Acetyl-CoA => Malonyl-CoA. ATP + Acetyl-CoA + HCO3- <=> ADP + Orthophosphate + Malonyl-CoA (R00742, EC 6.4.1.2). Catalysed by acetyl-CoA carboxylase, biotin carboxylase subunit: accC (K0J45_17230); acetyl-CoA carboxylase biotin carboxyl carrier protein: accB (K0J45_17225).
3-Hydroxypropionyl-CoA => Propenoyl-CoA. 3-Hydroxypropionyl-CoA <=> Propenoyl-CoA + H2O (R03045, EC 4.2.1.17). Catalysed by 3-hydroxyacyl-CoA dehydrogenase / enoyl-CoA hydratase / 3-hydroxybutyryl-CoA epimerase: fadJ (K0J45_12475); 3-hydroxyacyl-CoA dehydrogenase / enoyl-CoA hydratase / 3-hydroxybutyryl-CoA epimerase / enoyl-CoA isomerase: fadB (K0J45_00095).
Crotonoyl-CoA <=> (S)-3-Hydroxybutanoyl-CoA. (S)-3-Hydroxybutanoyl-CoA <=> Crotonoyl-CoA + H2O (R03026, EC 4.2.1.17). Catalysed by 3-hydroxyacyl-CoA dehydrogenase / enoyl-CoA hydratase / 3-hydroxybutyryl-CoA epimerase: fadJ; 3-hydroxyacyl-CoA dehydrogenase / enoyl-CoA hydratase / 3-hydroxybutyryl-CoA epimerase / enoyl-CoA isomerase: fadB.
(S)-3-Hydroxybutanoyl-CoA <=> Acetoacetyl-CoA. (S)-3-Hydroxybutanoyl-CoA + NAD+ <=> Acetoacetyl-CoA + NADH + H+ (R01975, EC 1.1.1.35). Catalysed by 3-hydroxyacyl-CoA dehydrogenase / enoyl-CoA hydratase / 3-hydroxybutyryl-CoA epimerase: fadJ; 3-hydroxyacyl-CoA dehydrogenase / enoyl-CoA hydratase / 3-hydroxybutyryl-CoA epimerase / enoyl-CoA isomerase: fadB; 3-hydroxyacyl-CoA dehydrogenase: K0J45_14695.
Acetoacetyl-CoA <=> Acetyl-CoA. 2 Acetyl-CoA <=> CoA + Acetoacetyl-CoA (R00238, EC 2.3.1.9). Catalysed by acetyl-CoA C-acetyltransferase: K0J45_08465.
Pyruvate => Phosphoenolpyruvate. ATP + Pyruvate + H2O <=> AMP + Phosphoenolpyruvate + Orthophosphate (R00199, EC 2.7.9.2). Catalysed by pyruvate, water dikinase: ppsA (K0J45_07870).
(S)-Malate <=> Pyruvate. (S)-Malate + NAD+ <=> Pyruvate + CO2 + NADH + H+ (R00214, EC 1.1.1.38). Catalysed by malate dehydrogenase (oxaloacetate-decarboxylating): K0J45_15250.
Acetate => Acetyl-CoA. ATP + Acetate + CoA <=> AMP + Diphosphate + Acetyl-CoA (R00235, EC 6.2.1.1). Catalysed by acetyl-CoA synthetase: acs (K0J45_07790).
Formate + Tetrahydrofolate => 10-Formyltetrahydrofolate. Tetrahydrofolate + Formate + ATP <=> ADP + Orthophosphate + 10-Formyltetrahydrofolate (R00943, EC 6.3.4.3). Catalysed by formate--tetrahydrofolate ligase: K0J45_02270.
10-Formyltetrahydrofolate => 5,10-Methenyltetrahydrofolate. 5,10-Methenyltetrahydrofolate + H2O <=> 10-Formyltetrahydrofolate + H+ (R01655, EC 3.5.4.9). Catalysed by methylenetetrahydrofolate dehydrogenase (NADP+) / methenyltetrahydrofolate cyclohydrolase: folD (K0J45_12920).
5,10-Methenyltetrahydrofolate => 5,10-Methylenetetrahydrofolate. 5,10-Methylenetetrahydrofolate + NADP+ <=> 5,10-Methenyltetrahydrofolate + NADPH (R01220, EC 1.5.1.5). Catalysed by methylenetetrahydrofolate dehydrogenase (NADP+) / methenyltetrahydrofolate cyclohydrolase: folD.
5,10-Methylenetetrahydrofolate => 5-Methyltetrahydrofolate. 5-Methyltetrahydrofolate + NAD+ <=> 5,10-Methylenetetrahydrofolate + NADH + H+ (R07168, EC 1.5.1.54). Catalysed by methylenetetrahydrofolate reductase (NADH): metF (K0J45_02660).
3-Oxopropanoate => Acetyl-CoA. 3-Oxopropanoate + CoA + NAD+ <=> Acetyl-CoA + CO2 + NADH + H+ (R00705, EC 1.2.1.18, 1.2.1.27). Catalysed by malonate-semialdehyde dehydrogenase (acetylating) / methylmalonate-semialdehyde dehydrogenase: K0J45_04890, K0J45_08470.
3-Oxopropanoate => Acetyl-CoA. 3-Oxopropanoate + CoA + NADP+ <=> Acetyl-CoA + CO2 + NADPH + H+ (R00706, EC 1.2.1.18). Catalysed by malonate-semialdehyde dehydrogenase (acetylating) / methylmalonate-semialdehyde dehydrogenase: K0J45_04890, K0J45_08470.
(S)-Malate <=> Pyruvate + CO2. (S)-Malate + NADP+ <=> Pyruvate + CO2 + NADPH + H+ (R00216, EC 1.1.1.40). Catalysed by malate dehydrogenase (oxaloacetate-decarboxylating)(NADP+): K0J45_01970.
D-Ribose 5-phosphate <=> 5-Phospho-alpha-D-ribose 1-diphosphate. ATP + D-Ribose 5-phosphate <=> AMP + 5-Phospho-alpha-D-ribose 1-diphosphate (R01049, EC 2.7.6.1). Catalysed by ribose-phosphate pyrophosphokinase: K0J45_14955.
Pyruvate => Acetyl-CoA. Pyruvate + CoA + NAD+ <=> Acetyl-CoA + CO2 + NADH + H+ (R00209, EC 1.2.1.104). Catalysed by pyruvate dehydrogenase E1 component: aceE (K0J45_17565); dihydrolipoyl dehydrogenase: lpdA; pyruvate dehydrogenase E2 component (dihydrolipoyllysine-residue acetyltransferase): aceF (K0J45_17560).
Crotonoyl-CoA => Butanoyl-CoA. Butanoyl-CoA + NAD+ <=> Crotonoyl-CoA + NADH + H+ (R01171, EC 1.3.1.44). Catalysed by enoyl-[acyl-carrier protein] reductase / trans-2-enoyl-CoA reductase (NAD+): K0J45_12870.
2-Oxoglutarate => Succinyl-CoA. 2-Oxoglutarate + CoA + NAD+ <=> Succinyl-CoA + CO2 + NADH + H+ (R08549, EC 1.2.1.105). Catalysed by 2-oxoglutarate dehydrogenase E1 component: sucA; dihydrolipoyl dehydrogenase: lpdA; 2-oxoglutarate dehydrogenase E2 component (dihydrolipoamide succinyltransferase): odhB.
alpha-D-Glucose 6-phosphate <=> beta-D-Fructose 6-phosphate (R02740, EC 5.3.1.9). Catalysed by glucose-6-phosphate isomerase: pgi.
L-Serine => Ammonia + Pyruvate. L-Serine <=> Pyruvate + Ammonia (R00220, EC 4.3.1.17, 4.3.1.19). Catalysed by L-serine dehydratase: K0J45_03780, K0J45_08255; threonine dehydratase: ilvA (K0J45_01500).
Formate => CO2. Formate + NAD+ <=> H+ + CO2 + NADH (R00519, EC 1.17.1.9). Catalysed by formate dehydrogenase major subunit: K0J45_00290, K0J45_00310, fdhF (K0J45_04125); formate dehydrogenase iron-sulfur subunit: fdh3B (K0J45_00295), fdh3B (K0J45_00315); formate dehydrogenase subunit gamma: K0J45_00300, K0J45_00320, K0J45_01255.
Formaldehyde => Formate. S-Formylglutathione + H2O <=> Formate + Glutathione (R00527, EC 3.1.2.12). Catalysed by S-formylglutathione hydrolase: fghA (K0J45_07830).
Formaldehyde => Formate. S-(Hydroxymethyl)glutathione + NAD+ <=> S-Formylglutathione + NADH + H+ (R06983, EC 1.1.1.284). Catalysed by S-(hydroxymethyl)glutathione dehydrogenase / alcohol dehydrogenase: K0J45_07825.

Modules complete in this genome
Serine biosynthesis, glycerate-3P => serine (M00020)
Cysteine biosynthesis, serine => cysteine (M00021)
Citrate cycle, first carbon oxidation, oxaloacetate => 2-oxoglutarate (M00010)
Citrate cycle, second carbon oxidation, 2-oxoglutarate => oxaloacetate (M00011)
Glyoxylate cycle (M00012)
Glycolysis, core module involving three-carbon compounds (M00002)
Pentose phosphate pathway (Pentose phosphate cycle) (M00004)
PRPP biosynthesis, ribose-5P => PRPP (M00005)
Pentose phosphate pathway, oxidative phase, glucose-6P => ribulose-5P (M00006)
Pentose phosphate pathway, non-oxidative phase, fructose-6P => ribose-5P (M00007)
Entner-Doudoroff pathway, glucose-6P => glyceraldehyde-3P + pyruvate (M00008)
Citrate cycle (TCA cycle, Krebs cycle) (M00009)
Glycine cleavage system (M00621)
Phosphate acetyltransferase-acetate kinase pathway, acetyl-CoA => acetate (M00579)
CAM (Crassulacean acid metabolism), dark (M00168)
Pyruvate oxidation, pyruvate => acetyl-CoA (M00307)
Methylcitrate cycle (M00982)
